Fatty acid biosynthesis (even-chain) in Homo sapiens
Subsystem of blankName (saracardoso/Metabolic_Models), a genome-scale metabolic model of Homo sapiens. It holds 30 reactions and 6 genes.

1. MAR02152, EC 2.3.1.85, 2.3.1.179
   acetyl-[ACP] + H+ + malonyl-[ACP] -> [ACP] + acetoacetyl-[ACP] + CO2  (cytosol)
   Genes: OXSM or FASN
   Evidence: PMID 11750882, 4452359, 6137188, 7567999, 7834997, 8962082
   KEGG R04355; MetaNetX MNXR100912

2. MAR02153, EC 2.3.1.85, 2.3.1.86, 1.1.1.100
   acetoacetyl-[ACP] + H+ + NADPH -> (R)-3-hydroxybutanoyl-[ACP] + NADP+  (cytosol)
   Genes: FASN
   Evidence: PMID 11750882, 4452359, 6137188, 7567999, 7834997, 8962082
   KEGG R04533; MetaNetX MNXR94951

3. MAR02154, EC 2.3.1.85, 4.2.1.59
   (R)-3-hydroxybutanoyl-[ACP] -> but-2-enoyl-[ACP] + H2O  (cytosol)
   Genes: FASN
   Evidence: PMID 6137188, 8962082
   KEGG R04428; MetaNetX MNXR94886

4. MAR02155, EC 2.1.3.85, 1.3.1.39
   but-2-enoyl-[ACP] + H+ + NADPH -> butyryl-[ACP] + NADP+  (cytosol)
   Genes: PECR or MECR or FASN
   KEGG R04430; MetaNetX MNXR108884

5. MAR02156, EC 2.3.1.85, 2.3.1.41, 2.3.1.179
   butyryl-[ACP] + H+ + malonyl-[ACP] -> [ACP] + 3-oxohexanoyl-[ACP] + CO2  (cytosol)
   Genes: OXSM or FASN
   Evidence: PMID 11750882, 4452359, 6137188, 7567999, 7834997, 8962082
   KEGG R04952; MetaNetX MNXR109245

6. MAR02157, EC 2.3.1.85, 2.3.1.86, 1.1.1.100
   3-oxohexanoyl-[ACP] + H+ + NADPH -> D-3-hydroxyhexanoyl-[ACP] + NADP+  (cytosol)
   Genes: FASN
   Evidence: PMID 11750882, 4452359, 6137188, 7567999, 7834997, 8962082
   KEGG R04953; MetaNetX MNXR94952

7. MAR02158, EC 2.3.1.85, 4.2.1.59
   D-3-hydroxyhexanoyl-[ACP] -> (2E)-hexenoyl-[ACP] + H2O  (cytosol)
   Genes: FASN
   Evidence: PMID 7567999
   KEGG R04954; MetaNetX MNXR94887

8. MAR02159, EC 2.3.1.85, 1.3.1.39
   (2E)-hexenoyl-[ACP] + H+ + NADPH -> hexanoyl-[ACP] + NADP+  (cytosol)
   Genes: FASN
   Evidence: PMID 7567999
   Rhea 41833, 41832; KEGG R04956; MetaNetX MNXR109247

9. MAR02160, EC 2.3.1.85, 2.3.1.41, 2.3.1.179
   H+ + hexanoyl-[ACP] + malonyl-[ACP] -> [ACP] + 3-oxooctanoyl-[ACP] + CO2  (cytosol)
   Genes: OXSM or FASN
   Evidence: PMID 11750882, 4452359, 6137188, 7567999, 7834997, 8962082
   KEGG R04957; MetaNetX MNXR109248

10. MAR02161, EC 2.3.1.85, 2.3.1.86, 1.1.1.100
   3-oxooctanoyl-[ACP] + H+ + NADPH -> (R)-3-hydroxyoctanoyl-[ACP] + NADP+  (cytosol)
   Genes: FASN
   Evidence: PMID 11750882, 4452359, 6137188, 7567999, 7834997, 8962082
   KEGG R04536; MetaNetX MNXR94953

11. MAR02162, EC 2.3.1.85, 4.2.1.59
   (R)-3-hydroxyoctanoyl-[ACP] -> (2E)-octenoyl-[ACP] + H2O  (cytosol)
   Genes: FASN
   Evidence: PMID 7567999
   KEGG R04537; MetaNetX MNXR94888

12. MAR02163, EC 2.3.1.85, 1.3.1.39
   (2E)-octenoyl-[ACP] + H+ + NADPH -> NADP+ + octanoyl-[ACP]  (cytosol)
   Genes: FASN
   Evidence: PMID 7567999
   Rhea 41849, 41848; KEGG R04959; MetaNetX MNXR109250

13. MAR02164, EC 2.3.1.85, 2.3.1.41, 2.3.1.179
   H+ + malonyl-[ACP] + octanoyl-[ACP] -> [ACP] + 3-oxodecanoyl-[ACP] + CO2  (cytosol)
   Genes: OXSM or FASN
   Evidence: PMID 11750882, 4452359, 6137188, 7567999, 7834997, 8962082
   KEGG R04960; MetaNetX MNXR109251

14. MAR02165, EC 2.3.1.85, 2.3.1.86, 1.1.1.100
   3-oxodecanoyl-[ACP] + H+ + NADPH -> (R)-3-hydroxydecanoyl-[ACP] + NADP+  (cytosol)
   Genes: FASN
   Evidence: PMID 11750882, 4452359, 6137188, 7567999, 7834997, 8962082
   KEGG R04534; MetaNetX MNXR94941

15. MAR02166, EC 2.3.1.85, 4.2.1.59
   (R)-3-hydroxydecanoyl-[ACP] -> (2E)-decenoyl-[ACP] + H2O  (cytosol)
   Genes: FASN
   Evidence: PMID 7567999
   KEGG R04535; MetaNetX MNXR94876

16. MAR02167, EC 2.3.1.85, 1.3.1.39
   (2E)-decenoyl-[ACP] + H+ + NADPH -> decanoyl-[ACP] + NADP+  (cytosol)
   Genes: FASN
   Evidence: PMID 7567999
   Rhea 41865, 41864; KEGG R04962; MetaNetX MNXR109253

17. MAR02168, EC 2.3.1.85, 2.3.1.41, 2.3.1.179
   decanoyl-[ACP] + H+ + malonyl-[ACP] -> [ACP] + 3-oxododecanoyl-[ACP] + CO2  (cytosol)
   Genes: OXSM or FASN
   Evidence: PMID 11750882, 4452359, 6137188, 7567999, 7834997, 8962082
   KEGG R04963; MetaNetX MNXR109254

18. MAR02169, EC 2.3.1.85, 2.3.1.86, 1.1.1.100
   3-oxododecanoyl-[ACP] + H+ + NADPH -> D-3-hydroxydodecanoyl-[ACP] + NADP+  (cytosol)
   Genes: FASN
   Evidence: PMID 11750882, 4452359, 6137188, 7567999, 7834997, 8962082
   KEGG R04964; MetaNetX MNXR94942

19. MAR02170, EC 2.3.1.85, 4.2.1.59
   D-3-hydroxydodecanoyl-[ACP] -> (2E)-dodecenoyl-[ACP] + H2O  (cytosol)
   Genes: FASN
   Evidence: PMID 7567999
   KEGG R04965; MetaNetX MNXR94877

20. MAR02171, EC 2.3.1.85, 1.3.1.39
   (2E)-dodecenoyl-[ACP] + H+ + NADPH -> dodecanoyl-[ACP] + NADP+  (cytosol)
   Genes: FASN
   Evidence: PMID 7567999
   Rhea 41881, 41880; KEGG R04725; MetaNetX MNXR109081

21. MAR02173, EC 2.3.1.85, 2.3.1.41, 2.3.1.179
   dodecanoyl-[ACP] + H+ + malonyl-[ACP] -> [ACP] + 3-oxotetradecanoyl-[ACP] + CO2  (cytosol)
   Genes: OXSM or FASN
   Evidence: PMID 11750882, 4452359, 6137188, 7567999, 7834997, 8962082
   KEGG R04726; MetaNetX MNXR109082

22. MAR02174, EC 2.3.1.85, 2.3.1.86, 1.1.1.100
   3-oxotetradecanoyl-[ACP] + H+ + NADPH -> HMA + NADP+  (cytosol)
   Genes: FASN
   Evidence: PMID 11750882, 4452359, 6137188, 7567999, 7834997, 8962082
   KEGG R04566; MetaNetX MNXR94944

23. MAR02175, EC 2.3.1.85, 4.2.1.59
   HMA -> (2E)-tetradecenoyl-[ACP] + H2O  (cytosol)
   Genes: FASN
   Evidence: PMID 7567999
   KEGG R04568; MetaNetX MNXR94879

24. MAR02176, EC 2.3.1.85, 1.3.1.39
   (2E)-tetradecenoyl-[ACP] + H+ + NADPH -> NADP+ + tetradecanoyl-[ACP]  (cytosol)
   Genes: FASN
   Evidence: PMID 7567999
   Rhea 41897, 41896; KEGG R04967; MetaNetX MNXR109256

25. MAR02178, EC 2.3.1.85, 2.3.1.41, 2.3.1.179
   H+ + malonyl-[ACP] + tetradecanoyl-[ACP] -> [ACP] + 3-oxohexadecanoyl-[ACP] + CO2  (cytosol)
   Genes: OXSM or FASN
   Evidence: PMID 11750882, 4452359, 6137188, 7567999, 7834997, 8962082
   KEGG R04968; MetaNetX MNXR109257

26. MAR02179, EC 2.3.1.85, 2.3.1.86, 1.1.1.100
   3-oxohexadecanoyl-[ACP] + H+ + NADPH -> (R)-3-hydroxypalmitoyl-[ACP] + NADP+  (cytosol)
   Genes: FASN
   Evidence: PMID 11750882, 4452359, 6137188, 7567999, 7834997, 8962082
   KEGG R04543; MetaNetX MNXR94946

27. MAR02180, EC 2.3.1.85, 4.2.1.59
   (R)-3-hydroxypalmitoyl-[ACP] -> (2E)-hexadecenoyl-[ACP] + H2O  (cytosol)
   Genes: FASN
   Evidence: PMID 7567999
   KEGG R04544; MetaNetX MNXR94881

28. MAR02181, EC 2.3.1.85, 1.3.1.39
   (2E)-hexadecenoyl-[ACP] + H+ + NADPH -> hexadecanoyl-[ACP] + NADP+  (cytosol)
   Genes: FASN
   Evidence: PMID 7567999
   Rhea 41913, 41912; KEGG R04970; MetaNetX MNXR109259

29. MAR04156, EC 6.4.1.2
   acetyl-CoA + ATP + HCO3- -> ADP + H+ + malonyl-CoA + Pi  (cytosol)
   Genes: ACACB or ACACA
   Evidence: PMID 7732023, 16854592, 18455495, 10677481, 16721829, 17126822, 235695, 24055, 6116153, 6116159, 6116163, 6138355, 7732023, 9099716
   Rhea 11309, 11308; KEGG R00742; MetaNetX MNXR95219

30. MAR04295, EC 6.4.1.2
   acetyl-CoA + ATP + HCO3- -> ADP + H+ + malonyl-CoA + Pi  (mitochondria)
   Genes: ACACB
   Evidence: PMID 10677481, 16721829, 17126822, 235695, 24055, 6116153, 6116159, 6116163, 6138355, 7732023, 9099716
   Rhea 11309, 11308; KEGG R00742; MetaNetX MNXR95219